glycogen degradation I in Blautia obeum ATCC 29174
Subsystem of Generated by homology with MetaCyc database (JunGeng/Microbiota-D3), a genome-scale metabolic model of Blautia obeum ATCC 29174. It holds 3 reactions and 5 genes.

- maltotriose + H2O => D-Glucose + Maltose in the system. maltodextrin glucosidase (EC 3.2.1.20), encoded by NQ503_RS12280 [WP_005428692.1].
- ATP + D-Glucose => ADP + D-glucose-6-phosphate + H+ in the system. glucokinase;alpha-D-glucopyranose 6-kinase;ATP:D-glucose 6-phosphotransferase;hexokinase (EC 2.7.1.1, 2.7.1.2), encoded by WP_005426779.1 or NQ503_RS14165 [WP_005427976.1] or NQ503_RS04020 [WP_044924716.1].
- alpha-D-glucopyranose 1-phosphate <=> D-glucose-6-phosphate in the system. phosphoglucomutase;alpha-phosphoglucomutase (EC 5.4.2.2), encoded by NQ503_RS12345 [WP_005428677.1].